SRR9275282.asm1 (Gibbons-Lab/2021_microbiome_course_data): Cysteine Metabolism
Organism: an organism or community that the file does not name
16 reactions and 24 genes.
The model file names no subsystems; reactions are grouped by the subsystem or pathway that their identifiers have in BiGG, VMH, KEGG or MetaCyc, so a group may be only a fragment of its pathway.

1. 3-sulfino-alanine transaminase (irreversible), EC 2.6.1.1
   3-Sulfino-L-alanine + 2-Oxoglutarate + H+ ⇌ 3-Sulfinopyruvate + L-Glutamate  (cytosol)
   Genes: k141_100_49 or k141_244_21

2. Alanyl aminopeptidase (cys-gly), EC 3.4.11.1, 3.4.11.2, 3.4.11.23, 3.4.13.-, 3.4.13.18
   Cys Gly + H2O → L-Cysteine + Glycine  (cytosol)
   Genes: k141_148_77 or k141_153_228 or k141_256_45 or k141_76_91 or (k141_232_8 and k141_49_48)

3. Cysteine Desulfhydrase, EC 4.4.1.1, 4.4.1.28, 4.4.1.8
   L-Cysteine + H2O → Hydrogen sulfide + Ammonium + Pyruvate  (cytosol)
   Genes: k141_100_53 or k141_270_60 or k141_276_19

4. Cysteine synthase, EC 2.5.1.47, 2.5.1.65
   O-Acetyl-L-serine + Hydrogen sulfide → Acetate + L-Cysteine + H+  (cytosol)
   Genes: k141_276_19 or k141_42_41

5. Cysteine transaminase, EC 2.6.1.1, 2.6.1.3
   2-Oxoglutarate + L-Cysteine → L-Glutamate + Mercaptopyruvate  (cytosol)
   Genes: k141_100_49 or k141_244_21 or k141_93_21

6. Cysteine synthase, EC 2.5.1.47, 2.5.1.65
   O-Acetyl-L-serine + Hydrogen sulfide → Acetate + L-Cysteine + H+  (cytosol)
   Genes: k141_42_41

7. ASPA2
   3-Sulfino-L-alanine + 2-Oxoglutarate + H+ → 3-Sulfinopyruvate + L-Glutamate  (cytosol)
   Genes: k141_93_21

8. Sulfate adenyltransferase, EC 2.7.7.4
   ATP + GTP + H2O + Sulfate → Adenosine 5'-phosphosulfate + GDP + Phosphate + Diphosphate  (cytosol)
   Genes: k141_42_29 and k141_42_30

9. Adenylyl-sulfate kinase, EC 2.7.1.25
   Adenosine 5'-phosphosulfate + ATP → ADP + H+ + 3'-Phosphoadenylyl sulfate  (cytosol)
   Genes: k141_42_28 or k141_42_30 or (k141_42_29 and k141_42_30)

10. Phosphoadenylyl-sulfate reductase (thioredoxin), EC 1.8.4.8
   3'-Phosphoadenylyl sulfate + Reduced thioredoxin → 2 H+ + Adenosine 3',5'-bisphosphate + Sulfite + Oxidized thioredoxin  (cytosol)
   Genes: k141_103_88 or k141_148_37 or k141_153_231

11. 3',5'-bisphosphate nucleotidase, EC 3.1.3.7, 3.1.3.97
   H2O + Adenosine 3',5'-bisphosphate → AMP + Phosphate  (cytosol)
   Genes: k141_42_26

12. Sulfite reductase (NADPH2), EC 1.8.1.2
   5 H+ + 3 Nicotinamide adenine dinucleotide phosphate - reduced + Sulfite → 3 H2O + Hydrogen sulfide + 3 Nicotinamide adenine dinucleotide phosphate  (cytosol)
   Genes: k141_166_54 or k141_232_66

13. Serine O-acetyltransferase, EC 2.3.1.30
   Acetyl-CoA + L-Serine ⇌ O-Acetyl-L-serine + Coenzyme A  (cytosol)
   Genes: k141_107_204 or k141_95_60

14. Cysteine synthase  Thiosulfate, EC 2.5.1.47, 2.5.1.49, 4.2.99.8
   O-Acetyl-L-serine + Reduced thioredoxin + Thiosulfate → Acetate + L-Cysteine + H+ + Sulfite + Oxidized thioredoxin  (cytosol)
   Genes: k141_276_19 or k141_42_41

15. O-acetyl-L-serine sulfhydrylase, EC 2.5.1.47
   O-Acetyl-L-serine + Thiosulfate → Acetate + S-Sulfo-L-cysteine  (cytosol)
   Genes: k141_42_41

16. S-sulfo-L-cysteine sulfite lyase
   2 Reduced glutathione + S-Sulfo-L-cysteine → L-Cysteine + Oxidized glutathione + H+ + Sulfite  (cytosol)